AGORA2 Helicobacter pylori UM007: genome-scale metabolic model of Helicobacter pylori UM007 (version 2.01)
AGORA2 reconstructs the metabolism of human-associated microbes: drafts from KBase/ModelSEED refined with the DEMETER pipeline (Heinken et al. 2023, PMID 36658342).

The model has 1296 reactions, 1342 metabolites and 626 genes. Metabolites by compartment: cytoplasm 1116, extracellular 113, periplasm 113.
Reactions are grouped by the subsystem they have in other AGORA2 strains.

Subsystems (reactions, genes):
- Transport, periplasmatic: 217, 0
- Glycerophospholipid metabolism: 142, 31
- Exchange/demand reaction: 127, 103
- Fatty acid synthesis: 99, 6
- Nucleotide interconversion: 52, 29
- Cell wall biosynthesis: 35, 26
- Lipopolysaccharide biosynthesis: 31, 20
- Folate metabolism: 26, 22
- Arginine and proline metabolism: 24, 33
- Glycolysis/gluconeogenesis: 21, 20
- Pentose phosphate pathway: 20, 18
- Ubiquinone and other terpenoid-quinone biosynthesis: 19, 8
- Xenobiotics metabolism: 19, 10
- Peptide metabolism: 18, 2
- Valine, leucine, and isoleucine metabolism: 15, 8
- Citric acid cycle: 15, 17
- Glycine, serine, alanine, and threonine metabolism: 15, 16
- NAD metabolism: 15, 13
- Terpenoid backbone biosynthesis: 14, 10
- Lysine metabolism: 13, 18
- Tryptophan metabolism: 13, 20
- Methionine and cysteine metabolism: 13, 12
- Flavonoid, isoflavonoid, and polyphenol metabolism: 13, 8
- CoA synthesis: 11, 10
- Purine synthesis: 11, 7
- Miscellaneous: 11, 20
- Vitamin B6 metabolism: 11, 11
- Vitamin B2 metabolism: 11, 10
- Purine catabolism: 10, 13
- Vitamin B12 metabolism: 10, 1
- Pyruvate metabolism: 10, 18
- Alanine and aspartate metabolism: 10, 10
- Phenylalanine metabolism: 10, 12
- Fatty acid oxidation: 9, 7
- Pyrimidine synthesis: 9, 12
- Fructose and mannose metabolism: 9, 12
- Pyrimidine catabolism: 8, 7
- Glutathione metabolism: 8, 5
- Propanoate metabolism: 8, 12
- Aminosugar metabolism: 8, 11
- Biotin metabolism: 8, 7
- Heme synthesis: 8, 8
- Glutamate metabolism: 7, 8
- Thiamine metabolism: 7, 11
- Tyrosine metabolism: 6, 6
- Pentose and glucuronate interconversions: 6, 7
- Respiration: 6, 6
- Urea cycle: 5, 8
- Sulfur metabolism: 4, 7
- Nucleotide sugar metabolism: 4, 2
- Phenylpropanoid biosynthesis: 4, 2
- Drug metabolism: 4, 1
- Galactose metabolism: 4, 9
- Cholesterol metabolism: 4, 3
- O-glycan degradation: 4, 1
- Vitamin A metabolism: 4, 4
- Unassigned: 4, 3
- Beta-alanine metabolism: 3, 4
- N-glycan degradation: 3, 3
- Bile acid metabolism: 3, 1
- Tetrahydrobiopterin metabolism: 3, 2
- Methane metabolism: 3, 2
- Inositol phosphate metabolism: 3, 4
- ROS detoxification: 3, 7
- Ascorbate and aldarate metabolism: 2, 3
- Benzoate degradation: 2, 2
- Zeatin biosynthesis: 2, 2
- Aminobenzoate degradation: 2, 2
- Nucleotide salvage pathway: 2, 3
- Atrazine degradation: 2, 2
- Oxidative phosphorylation: 2, 3
- Squalene and cholesterol synthesis: 2, 3
- tRNA Charging: 2, 3
- Glyoxylate and dicarboxylate metabolism: 2, 1
- Selenoamino acid metabolism: 2, 2
- Histidine metabolism: 2, 3
- Taurine and hypotaurine metabolism: 2, 4
- Histone phosphorylation: 2, 4
- Limonene and pinene degradation: 2, 2
- Butanoate metabolism: 1, 2
- Carbon fixation pathways in prokaryotes: 1, 2
- Plant polysaccharide degradation: 1, 1
- Steroid metabolism: 1, 1
- Transport, extracellular: 1, 0
- C5-branched dibasic acid metabolism: 1, 2
- Geraniol degradation: 1, 2
- Sphingolipid metabolism: 1, 2
- Naphthalene degradation: 1, 1
- Cyanoamino acid metabolism: 1, 2
- Starch and sucrose metabolism: 1, 1
- Isoquinoline alkaloid biosynthesis: 1, 1
- Others: 1, 1
- CoA catabolism: 1, 2
- Bile acid synthesis: 1, 1
- Reactions with no subsystem: 1, 0